MGYG000316505.gff (ParkinsonLab/ChickenGIT_modeling): odd iso-branched-chain fatty acid biosynthesis
Organism: an organism or community that the file does not name
53 reactions and 7 genes.

- H+ + NADH + (2E)-Dodecenoyl-[acp] -> NAD + Dodecanoyl-ACP in the cytosol. Dodecanoyl-[acyl-carrier protein]:malonyl-CoA C-acyltransferase(decarboxylating, oxoacyl- and enoyl-reducing) (EC 2.3.1.85, 2.3.1.86), encoded by MGYG000316505_1_54009_55640 or MGYG000316505_4_27081_27743 or MGYG000316505_4_33151_33915. KEGG R04724; MetaNetX MNXR109080.
- H+ + Dodecanoyl-ACP + Malonyl-acyl-carrierprotein- -> CO2 + 3-oxotetradecanoyl-acp + ACP in the cytosol. dodecanoyl-[acyl-carrier-protein]:malonyl-[acyl-carrier-protein] C-acyltransferase (decarboxylating) (EC 2.3.1.179, 2.3.1.41), encoded by MGYG000316505_1_54009_55640 or MGYG000316505_4_25116_25985 or MGYG000316505_4_27081_27743 or MGYG000316505_4_27783_29009. KEGG R04726; MetaNetX MNXR109082.
- H2O + Dodecanoyl-ACP -> H+ + ACP + ddca in the cytosol. Dodecanoyl-[acyl-carrier-protein] hydrolase (EC 3.1.2.21), encoded by MGYG000316505_17_37014_34612. KEGG R04014; MetaNetX MNXR108591.
- (R)-3-Hydroxybutanoyl-[acyl-carrier protein] -> H2O + But-2-enoyl-[acyl-carrier protein] in the cytosol. (3R)-3-Hydroxybutanoyl-[acyl-carrier-protein] hydro-lyase (EC 4.2.1.59, 4.2.1.58, 4.2.1.60, 4.2.1.61), no gene assigned. KEGG R04428; MetaNetX MNXR94886.
- H+ + NADH + But-2-enoyl-[acyl-carrier protein] -> NAD + Butyryl-ACP in the cytosol. Butyryl-[acyl-carrier protein]:malonyl-CoA C-acyltransferase(decarboxylating, oxoacyl- and enoyl-reducing) (EC 2.3.1.85, 2.3.1.86), encoded by MGYG000316505_1_54009_55640 or MGYG000316505_4_27081_27743 or MGYG000316505_4_33151_33915. KEGG R04429; MetaNetX MNXR108883.
- H+ + Butyryl-ACP + Malonyl-acyl-carrierprotein- -> CO2 + 3-Oxohexanoyl-[acp] + ACP in the cytosol. butyryl-[acyl-carrier protein]:malonyl-[acyl-carrier-protein] C-acyltransferase (decarboxylating) (EC 2.3.1.179, 2.3.1.41), encoded by MGYG000316505_1_54009_55640 or MGYG000316505_4_25116_25985 or MGYG000316505_4_27081_27743 or MGYG000316505_4_27783_29009. KEGG R04952; MetaNetX MNXR109245.
- H+ + NADPH + But-2-enoyl-[acyl-carrier protein] -> NADP + Butyryl-ACP in the cytosol. Butyryl-[acyl-carrier protein]:malonyl-CoA C-acyltransferase(decarboxylating, oxoacyl- and enoyl-reducing and thioester-hydrolysing) (EC 1.3.1.39, 1.3.1.10), encoded by MGYG000316505_4_33154_33900. KEGG R04430; MetaNetX MNXR108884.
- (R)-3-Hydroxyacyl-[acyl-carrier protein] <-> H2O + But-2-enoyl-[acyl-carrier protein] in the cytosol. 3-hydroxyacyl-[acyl-carrier-protein] dehydratase (n-C4:0) (EC 4.2.1.59, 4.2.1.58, 4.2.1.60, 4.2.1.61), no gene assigned.
- D-3-Hydroxyhexanoyl-[acp] <-> H2O + (2E)-Hexenoyl-[acp] in the cytosol. (3R)-3-Hydroxybutanoyl-[acyl-carrier-protein] hydro-lyase (EC 2.3.1.85, 2.3.1.86), encoded by MGYG000316505_1_54009_55640 or MGYG000316505_4_27081_27743. KEGG R04954; MetaNetX MNXR94887.
- H+ + NADH + (2E)-Hexenoyl-[acp] -> NAD + Hexanoyl-ACP in the cytosol. Hexanoyl-[acyl-carrier protein]:malonyl-CoA C-acyltransferase(decarboxylating, oxoacyl- and enoyl-reducing) (EC 2.3.1.85, 2.3.1.86), encoded by MGYG000316505_1_54009_55640 or MGYG000316505_4_27081_27743 or MGYG000316505_4_33151_33915. KEGG R04955; MetaNetX MNXR109246.
- H+ + Hexanoyl-ACP + Malonyl-acyl-carrierprotein- -> CO2 + 3-oxooctanoyl-acp + ACP in the cytosol. hexanoyl-[acyl-carrier protein]:malonyl-[acyl-carrier-protein] C-acyltransferase (decarboxylating) (EC 2.3.1.179, 2.3.1.41), encoded by MGYG000316505_1_54009_55640 or MGYG000316505_4_25116_25985 or MGYG000316505_4_27081_27743 or MGYG000316505_4_27783_29009. KEGG R04957; MetaNetX MNXR109248.
- H+ + NADPH + (2E)-Hexenoyl-[acp] -> NADP + Hexanoyl-ACP in the cytosol. Hexanoyl-[acyl-carrier protein]:oxoacyl- and enoyl-reducing and thioester-hydrolysing) (EC 2.3.1.86, 2.3.1.85), encoded by MGYG000316505_4_27081_27743 or MGYG000316505_4_33154_33900. KEGG R04956; MetaNetX MNXR109247.
- R-3-hydroxypalmitoyl-acyl-carrierprotein- <-> H2O + (2E)-Hexadecenoyl-[acp] in the cytosol. (3R)-3-Hydroxypalmitoyl-[acyl-carrier-protein] hydro-lyase (EC 2.3.1.85, 2.3.1.86), encoded by MGYG000316505_1_54009_55640 or MGYG000316505_4_27081_27743. KEGG R04544; MetaNetX MNXR94881.
- H+ + NADH + (2E)-Hexadecenoyl-[acp] -> NAD + hexadecanoyl-acp in the cytosol. Hexadecanoyl-[acyl-carrier protein]:malonyl-CoA C-acyltransferase(decarboxylating, oxoacyl- and enoyl-reducing) (EC 2.3.1.85, 2.3.1.86), encoded by MGYG000316505_1_54009_55640 or MGYG000316505_4_27081_27743 or MGYG000316505_4_33151_33915. KEGG R04969; MetaNetX MNXR109258.
- H+ + NADPH + (2E)-Hexadecenoyl-[acp] -> NADP + hexadecanoyl-acp in the cytosol. Hexadecanoyl-[acyl-carrier protein:malonyl-CoA C-acyltransferase(decarboxylating, oxoacyl- and enoyl-reducing and thioester-hydrolysing) (EC 2.3.1.86, 2.3.1.85), encoded by MGYG000316505_4_27081_27743 or MGYG000316505_4_33154_33900. KEGG R04970; MetaNetX MNXR109259.
- H+ + NADH + (2E)-Hexadecenoyl-[acp] -> NAD + Palmitoyl-ACP in the cytosol. trans hexadecenoyl-[acp] reductase (EC 1.3.1.9), encoded by MGYG000316505_4_33151_33915.
- H+ + NADPH + (2E)-Hexadecenoyl-[acp] <-> NADP + Palmitoyl-ACP in the cytosol. trans hexadecenoyl-[acp] reductase (NADPH, B-specific) (EC 1.3.1.10, 1.3.1.104, 1.3.1.39), encoded by MGYG000316505_4_33154_33900.
- (R)-3-Hydroxydecanoyl-[acyl-carrier protein] <-> H2O + (2E)-Decenoyl-[acp] in the cytosol. (3R)-3-Hydroxybutanoyl-[acyl-carrier-protein] hydro-lyase (EC 2.3.1.85, 2.3.1.86), encoded by MGYG000316505_1_54009_55640 or MGYG000316505_4_27081_27743. KEGG R04535; MetaNetX MNXR94876.
- H+ + NADH + (2E)-Decenoyl-[acp] -> NAD + Decanoyl-ACP in the cytosol. Decanoyl-[acyl-carrier protein]:malonyl-CoA C-acyltransferase(decarboxylating, oxoacyl- and enoyl-reducing) (EC 2.3.1.85, 2.3.1.86), encoded by MGYG000316505_1_54009_55640 or MGYG000316505_4_27081_27743 or MGYG000316505_4_33151_33915. KEGG R04961; MetaNetX MNXR109252.
- H+ + Decanoyl-ACP + Malonyl-acyl-carrierprotein- -> CO2 + 3-oxododecanoyl-acp + ACP in the cytosol. Decanoyl-[acyl-carrier protein]:malonyl-[acyl-carrier-protein] C-acyltransferase (decarboxylating) (EC 2.3.1.179, 2.3.1.41), encoded by MGYG000316505_1_54009_55640 or MGYG000316505_4_25116_25985 or MGYG000316505_4_27081_27743 or MGYG000316505_4_27783_29009. KEGG R04963; MetaNetX MNXR109254.
- H2O + Decanoyl-ACP -> H+ + ACP + Decanoate in the cytosol. fatty-acyl-ACP hydrolase (EC 3.1.2.14), no gene assigned. KEGG R08158; MetaNetX MNXR111735.
- H+ + NADPH + (2E)-Decenoyl-[acp] -> NADP + Decanoyl-ACP in the cytosol. Decanoyl-[acyl-carrier protein]:malonyl-CoA C-acyltransferase(decarboxylating, oxoacyl- and enoyl-reducing and thioester-hydrolysing) (EC 2.3.1.86, 2.3.1.85), encoded by MGYG000316505_4_27081_27743 or MGYG000316505_4_33154_33900. KEGG R04962; MetaNetX MNXR109253.
- (R)-3-Hydroxyoctanoyl-[acyl-carrier protein] -> H2O + (2E)-Octenoyl-[acp] in the cytosol. (3R)-3-Hydroxybutanoyl-[acyl-carrier-protein] hydro-lyase (EC 2.3.1.85, 2.3.1.86), encoded by MGYG000316505_1_54009_55640 or MGYG000316505_4_27081_27743. KEGG R04537; MetaNetX MNXR94888.
- H+ + NADH + (2E)-Octenoyl-[acp] -> NAD + Octanoyl-ACP in the cytosol. Octanoyl-[acyl-carrier protein]:malonyl-CoA C-acyltransferase(decarboxylating, oxoacyl- and enoyl-reducing) (EC 2.3.1.85, 2.3.1.86), encoded by MGYG000316505_1_54009_55640 or MGYG000316505_4_27081_27743 or MGYG000316505_4_33151_33915. KEGG R04958; MetaNetX MNXR109249.
- H+ + Octanoyl-ACP + Malonyl-acyl-carrierprotein- -> CO2 + 3-oxodecanoyl-acp + ACP in the cytosol. Octanoyl-[acyl-carrier protein]:malonyl-[acyl-carrier-protein] C-acyltransferase (decarboxylating) (EC 2.3.1.179, 2.3.1.41), encoded by MGYG000316505_1_54009_55640 or MGYG000316505_4_25116_25985 or MGYG000316505_4_27081_27743 or MGYG000316505_4_27783_29009. KEGG R04960; MetaNetX MNXR109251.
- H2O + Octanoyl-ACP -> H+ + ACP + octanoate in the cytosol. fatty-acyl-ACP hydrolase (EC 3.1.2.14), no gene assigned. KEGG R08157; MetaNetX MNXR111734.
- H+ + NADPH + (2E)-Octenoyl-[acp] -> NADP + Octanoyl-ACP in the cytosol. Octanoyl-[acyl-carrier protein]:malonyl-CoA C-acyltransferase(decarboxylating, oxoacyl- and enoyl-reducing and thioester-hydrolysing) (EC 2.3.1.86, 2.3.1.85), encoded by MGYG000316505_4_27081_27743 or MGYG000316505_4_33154_33900. KEGG R04959; MetaNetX MNXR109250.
- HMA <-> H2O + (2E)-Tetradecenoyl-[acp] in the cytosol. (3R)-3-Hydroxypalmitoyl-[acyl-carrier-protein] hydro-lyase (EC 2.3.1.85, 2.3.1.86), encoded by MGYG000316505_1_54009_55640 or MGYG000316505_4_27081_27743. KEGG R04568; MetaNetX MNXR94879.
- H+ + NADH + (2E)-Tetradecenoyl-[acp] -> NAD + Myristoyl-ACP in the cytosol. Tetradecanoyl-[acyl-carrier protein]:malonyl-CoA C-acyltransferase(decarboxylating, oxoacyl- and enoyl-reducing) (EC 2.3.1.85, 2.3.1.86), encoded by MGYG000316505_1_54009_55640 or MGYG000316505_4_27081_27743 or MGYG000316505_4_33151_33915. KEGG R04966; MetaNetX MNXR109255.
- H+ + Myristoyl-ACP + Malonyl-acyl-carrierprotein- -> CO2 + 3-oxohexadecanoyl-acp + ACP in the cytosol. Tetradecanoyl-[acyl-carrier protein]:malonyl-[acyl-carrier-protein] C-acyltransferase (decarboxylating) (EC 2.3.1.179, 2.3.1.41), encoded by MGYG000316505_1_54009_55640 or MGYG000316505_4_25116_25985 or MGYG000316505_4_27081_27743 or MGYG000316505_4_27783_29009. KEGG R04968; MetaNetX MNXR109257.
- H2O + Myristoyl-ACP -> H+ + ACP + Myristic acid in the cytosol. fatty-acyl-ACP hydrolase (EC 3.1.2.14), no gene assigned. KEGG R08159; MetaNetX MNXR111736.
- H+ + NADPH + (2E)-Tetradecenoyl-[acp] -> NADP + Myristoyl-ACP in the cytosol. Tetradecanoyl-[acyl-carrier protein]:malonyl-CoA C-acyltransferase(decarboxylating, oxoacyl- and enoyl-reducing and thioester-hydrolysing) (EC 2.3.1.86, 2.3.1.85), encoded by MGYG000316505_4_27081_27743 or MGYG000316505_4_33154_33900. KEGG R04967; MetaNetX MNXR109256.
- H+ + Malonyl-acyl-carrierprotein- + Acetyl-ACP -> CO2 + Acetoacetyl-ACP + ACP in the cytosol. Acyl-[acyl-carrier-protein]:malonyl-[acyl-carrier-protein] C-acyltransferase (decarboxylating) (EC 2.3.1.179, 2.3.1.41), encoded by MGYG000316505_1_54009_55640 or MGYG000316505_4_25116_25985 or MGYG000316505_4_27081_27743 or MGYG000316505_4_27783_29009. KEGG R04355; MetaNetX MNXR100912.
- H+ + NADPH + (2E)-Dodecenoyl-[acp] -> NADP + Dodecanoyl-ACP in the cytosol. Dodecanoyl-[acyl-carrier protein]: malonyl-CoA C-acyltransferase(decarboxylating, oxoacyl- and enoyl-reducing and thioester-hydrolysing) (EC 2.3.1.86, 2.3.1.85), encoded by MGYG000316505_4_27081_27743 or MGYG000316505_4_33154_33900. KEGG R04725; MetaNetX MNXR109081.
- H+ + NADH + trans-2,3-Dehydroacyl-[acyl-carrier protein] -> NAD + Acyl-[acyl-carrier protein] in the cytosol. acyl-[acyl-carrier-protein]:NAD+ oxidoreductase (EC 1.3.1.9), encoded by MGYG000316505_4_33151_33915. KEGG R01403; MetaNetX MNXR106970.
- H+ + NADPH + trans-2,3-Dehydroacyl-[acyl-carrier protein] -> NADP + Acyl-[acyl-carrier protein] in the cytosol. Acyl-[acyl-carrier protein]:NADP+ oxidoreductase (A-specific) (EC 1.3.1.10, 1.3.1.104, 1.3.1.39), encoded by MGYG000316505_4_33154_33900. KEGG R01404; MetaNetX MNXR106971.
- R-3-hydroxypalmitoyl-acyl-carrierprotein- <-> H2O + 2-Hexadecenoyl-[acyl-carrier protein] in the cytosol. (3R)-3-Hydroxypalmitoyl-[acyl-carrier protein] hydro-lyase (EC 4.2.1.59, 4.2.1.58, 4.2.1.60, 4.2.1.61), no gene assigned.
- H+ + NADH + (2E)-Octadecenoyl-[acp] -> NAD + Stearoyl-[acyl-carrier protein] in the cytosol. rxn07579 (EC 1.3.1.9), encoded by MGYG000316505_4_33151_33915. KEGG R07765; MetaNetX MNXR111353.
- H2O + Stearoyl-[acyl-carrier protein] -> H+ + ACP + ocdca in the cytosol. RXN-9548 (EC 3.1.2.14), no gene assigned.
- (R)-3-hydroxy-cis-dodec-5-enoyl-[acyl-carrier protein] -> H2O + trans-3-cis-5-dodecenoyl-[acyl-carrier protein] in the cytosol. 3-hydroxyacyl-[acyl-carrier-protein] dehydratase (n-C12:1) (EC 4.2.1.59, 4.2.1.58, 4.2.1.60, 4.2.1.61), no gene assigned.
- H+ + NADH + trans-3-cis-5-dodecenoyl-[acyl-carrier protein] <-> NAD + cis-dodec-5-enoyl-[acyl-carrier protein] in the cytosol. enoyl-[acyl-carrier-protein] reductase (NADH) (n-C12:1) (EC 1.3.1.9), encoded by MGYG000316505_4_33151_33915.
- H+ + NADPH + trans-3-cis-5-dodecenoyl-[acyl-carrier protein] <-> NADP + cis-dodec-5-enoyl-[acyl-carrier protein] in the cytosol. enoyl-[acyl-carrier-protein] reductase (NADPH) (n-C12:1) (EC 1.3.1.39, 1.3.1.10), encoded by MGYG000316505_4_33154_33900.
- (R)-3-hydroxy-cis-myristol-7-eoyl-[acyl-carrier protein] -> H2O + trans-3-cis-7-myristoleoyl-[acyl-carrier protein] in the cytosol. 3-hydroxyacyl-[acyl-carrier-protein] dehydratase (n-C14:1) (EC 4.2.1.59, 4.2.1.58, 4.2.1.60, 4.2.1.61), no gene assigned.
- H+ + NADH + trans-3-cis-7-myristoleoyl-[acyl-carrier protein] <-> NAD + Tetradecenoyl-ACP in the cytosol. enoyl-[acyl-carrier-protein] reductase (NADH) (n-C14:1) (EC 1.3.1.9), encoded by MGYG000316505_4_33151_33915.
- H+ + NADPH + trans-3-cis-7-myristoleoyl-[acyl-carrier protein] <-> NADP + Tetradecenoyl-ACP in the cytosol. enoyl-[acyl-carrier-protein] reductase (NADPH) (n-C14:1) (EC 1.3.1.39, 1.3.1.10), encoded by MGYG000316505_4_33154_33900.
- (R)-3-hydroxy-cis-palm-9-eoyl-[acyl-carrier protein] -> H2O + trans-3-cis-9-palmitoleoyl-[acyl-carrier protein] in the cytosol. 3-hydroxyacyl-[acyl-carrier-protein] dehydratase (n-C16:1) (EC 4.2.1.59, 4.2.1.58, 4.2.1.60, 4.2.1.61), no gene assigned.
- H+ + NADH + trans-3-cis-9-palmitoleoyl-[acyl-carrier protein] <-> NAD + Hexadecenoyl-ACP in the cytosol. enoyl-[acyl-carrier-protein] reductase (NADH) (n-C16:1) (EC 1.3.1.9), encoded by MGYG000316505_4_33151_33915.
- H+ + NADPH + trans-3-cis-9-palmitoleoyl-[acyl-carrier protein] <-> NADP + Hexadecenoyl-ACP in the cytosol. enoyl-[acyl-carrier-protein] reductase (NADPH) (n-C16:1) (EC 1.3.1.39, 1.3.1.10), encoded by MGYG000316505_4_33154_33900.
- R-3-Hydroxyoctadecanoyl-acyl-carrierprotein- -> H2O + trans-octadec-2-enoyl-[acyl-carrier protein] in the cytosol. 3-hydroxyacyl-[acyl-carrier-protein] dehydratase (n-C18:0) (EC 4.2.1.59, 4.2.1.58, 4.2.1.60, 4.2.1.61), no gene assigned. KEGG R07764; MetaNetX MNXR94883.
- (R)-3-hydroxy-cis-vacc-11-enoyl-[acyl-carrier protein] -> H2O + trans-3-cis-11-vacceoyl-[acyl-carrier protein] in the cytosol. 3-hydroxyacyl-[acyl-carrier-protein] dehydratase (n-C18:1) (EC 4.2.1.59, 4.2.1.58, 4.2.1.60, 4.2.1.61), no gene assigned.
- H+ + NADH + trans-3-cis-11-vacceoyl-[acyl-carrier protein] <-> NAD + Octadecenoyl-ACP in the cytosol. enoyl-[acyl-carrier-protein] reductase (NADH) (n-C18:1) (EC 1.3.1.9), encoded by MGYG000316505_4_33151_33915.
- H+ + NADPH + trans-3-cis-11-vacceoyl-[acyl-carrier protein] <-> NADP + Octadecenoyl-ACP in the cytosol. enoyl-[acyl-carrier-protein] reductase (NADPH) (n-C18:1) (EC 1.3.1.39, 1.3.1.10), encoded by MGYG000316505_4_33154_33900.
- H2O + Octadecanoyl-ACP -> H+ + ACP + ocdca in the cytosol. fatty-acyl-ACP hydrolase (EC 3.1.2.14), no gene assigned.